One subsystem of AGORA2 Salmonella enterica subsp enterica serovar Agona str 43 E 09, a genome-scale metabolic model of Salmonella enterica subsp enterica serovar Agona str 43 E 09, version 2.01: 16 reactions and 21 genes.

1. ATP:2-deoxy-5-hydroxymethylcytidine-5-diphosphate phosphotransferase
   2-Deoxy-5-hydroxymethylcytidine-5-diphosphate + ATP ⇌ 2-Deoxy-5-hydroxymethylcytidine-5-triphosphate + ADP  (cytosol)
   Genes: WP_000963846.1

2. Cytosine Deaminase, EC 3.5.4.1
   cytosine + H2O + H+ → Ammonium + uracil  (cytosol)
   Genes: SA43_RS15775 or WP_001180680.1
   Rhea 20608; KEGG R00974; MetaNetX MNXR96927

3. Pyrimidine-Nucleoside Phosphorylase (Uracil), EC 2.4.2.2, 2.4.2.3
   phosphate + Uridine ⇌ alpha-D-Ribose 1-phosphate + uracil  (cytosol)
   Genes: SA43_RS24250 or WP_001182428.1 or WP_000045169.1
   Rhea 24391; KEGG R01876; MetaNetX MNXR103377

4. dCTP aminohydrolase (dUMP-forming)
   dCTP + 2 H2O → dUMP + Ammonium + Diphosphate  (cytosol)
   Genes: SA43_RS21775 or WP_000553527.1
   MetaNetX MNXR93919

5. 5-Nucleotidase (dUMP), EC 3.1.3.5, 3.1.3.89
   dUMP + H2O → Deoxyuridine + phosphate  (cytosol)
   Genes: (SA43_RS08945 or SA43_RS26260 or SA43_RS23890) or SA43_RS10265
   Rhea 29358; KEGG R02102; MetaNetX MNXR102028

6. Dihydropyrimidinase (5, 6-Dihydrouracil), EC 3.5.2.2
   5,6-dihydrouracil + H2O → N-carbamoyl-beta-alaninate + H+  (cytosol)
   Genes: SA43_RS16155
   Rhea 16124; KEGG R02269; MetaNetX MNXR97432

7. Dihydropyrimidinase (Dihydrothymine), EC 3.5.2.2
   5,6-dihydrothymine + H2O → 3-Ureidoisobutyrate + H+  (cytosol)
   Genes: SA43_RS16155
   MetaNetX MNXR97433

8. DUTP Diphosphatase, EC 3.6.1.-, 3.6.1.23, 3.6.1.9
   dUTP + H2O → dUMP + H+ + Diphosphate  (cytosol)
   Genes: (WP_000976078.1 or SA43_RS14100) or (WP_001281933.1 or WP_001747665.1 or SA43_RS26125)
   Rhea 10251; KEGG R02100; MetaNetX MNXR97822

9. 5-Methylcytosine aminohydrolase, EC 3.5.4.1
   5-Methylcytosine + H2O + H+ → Ammonium + Thymine  (cytosol)
   Genes: SA43_RS15775 or WP_001180680.1
   MetaNetX MNXR83288

10. Thymidine Phosphorylase, EC 2.4.2.2, 2.4.2.4
   phosphate + Thymidine ⇌ 2-Deoxy-D-ribose 1-phosphate + Thymine  (cytosol)
   Genes: SA43_RS26575 or WP_000477840.1
   KEGG R01570; MetaNetX MNXR104887

11. 5-Nucleotidase (UMP), EC 3.1.3.5
   H2O + UMP → phosphate + Uridine  (cytosol)
   Genes: SA43_RS08945 or SA43_RS26260 or SA43_RS23890
   Rhea 29362; KEGG R00963; MetaNetX MNXR102032

12. 5-Nucleotidase (dCMP), EC 3.1.3.5, 3.1.3.89
   dCMP + H2O → Deoxycytidine + phosphate  (cytosol)
   Genes: SA43_RS08945 or SA43_RS23890 or SA43_RS26260
   Rhea 29366; KEGG R01664; MetaNetX MNXR102033

13. Deoxycytidine Deaminase, EC 3.5.4.5
   Deoxycytidine + H2O + H+ → Deoxyuridine + Ammonium  (cytosol)
   Genes: (WP_000553527.1 or SA43_RS21775) or SA43_RS09180
   Rhea 13436; KEGG R02485; MetaNetX MNXR97207

14. 5-Nucleotidase (CMP), EC 3.1.3.5, 3.1.3.91
   CMP + H2O → Cytidine + phosphate  (cytosol)
   Genes: SA43_RS23890 or SA43_RS26260 or SA43_RS08945
   Rhea 29370; KEGG R00511; MetaNetX MNXR102034

15. Cytidine Deaminase, EC 3.5.4.5
   Cytidine + H2O + H+ → Ammonium + Uridine  (cytosol)
   Genes: (SA43_RS21775 or WP_000553527.1) or SA43_RS09180
   Rhea 16072; KEGG R01878; MetaNetX MNXR97039

16. 5-Nucleotidase (dTMP), EC 3.1.3.35, 3.1.3.5, 3.1.3.89
   dTMP + H2O → phosphate + Thymidine  (cytosol)
   Genes: SA43_RS08945 or SA43_RS23890 or SA43_RS26260
   Rhea 11083; KEGG R01569; MetaNetX MNXR102035

Subsystem: Pyrimidine catabolism